# Cardiolipin Biosynthesis CL(8:0/13:0/i-14:0/18:2(9Z,11Z)) (SMP0228762)

Organism: Homo sapiens
Category: Metabolite Pathway / Metabolic

## Description
Cardiolipin (CL) is an important component of the inner mitochondrial membrane where it constitutes about 20% of the total lipid composition. It is essential for the optimal function of numerous enzymes that are involved in mitochondrial energy metabolism (Wikipedia). Cardiolipin biosynthesis occurs mainly in the mitochondria, but there also exists an alternative synthesis route for CDP-diacylglycerol that takes place in the endoplasmic reticulum. This second route may supplement this pathway. All membrane-localized enzymes are coloured dark green in the image. First, dihydroxyacetone phosphate (or glycerone phosphate) from glycolysis is used by the cytosolic enzyme glycerol-3-phosphate dehydrogenase [NAD(+)] to synthesize sn-glycerol 3-phosphate. Second, the mitochondrial outer membrane enzyme glycerol-3-phosphate acyltransferase esterifies an acyl-group to the sn-1 position of sn-glycerol 3-phosphate to form 1-acyl-sn-glycerol 3-phosphate (lysophosphatidic acid or LPA). Third, the enzyme 1-acyl-sn-glycerol-3-phosphate acyltransferase converts LPA into phosphatidic acid (PA or 1,2-diacyl-sn-glycerol 3-phosphate) by esterifying an acyl-group to the sn-2 position of the glycerol backbone. PA is then transferred to the inner mitochondrial membrane to continue cardiolipin synthesis. Fourth, magnesium-dependent phosphatidate cytidylyltransferase catalyzes the conversion of PA into CDP-diacylglycerol. Fifth, CDP-diacylglycerol--glycerol-3-phosphate 3-phosphatidyltransferase synthesizes phosphatidylglycerophosphate (PGP). Sixth, phosphatidylglycerophosphatase and protein-tyrosine phosphatase dephosphorylates PGP to form phosphatidylglycerol (PG). Last, cardiolipin synthase catalyzes the synthesis of cardiolipin by transferring a phosphatidyl group from a second CDP-diacylglycerol to PG. It requires a divalent metal cation cofactor.

## Proteins
Glycerol-3-phosphate dehydrogenase [NAD(+)], cytoplasmic (GPD1, P21695); 1-Acyl-sn-glycerol-3-phosphate acyltransferase epsilon (AGPAT5, Q9NUQ2); Phosphatidate cytidylyltransferase 2 (CDS2, O95674); CDP-diacylglycerol--glycerol-3-phosphate 3-phosphatidyltransferase, mitochondrial (PGS1, Q32NB8); Phosphatidylglycerophosphatase and protein-tyrosine phosphatase 1 (PTPMT1, Q8WUK0); Cardiolipin synthase (CRLS1, Q9UJA2); Glycerol-3-phosphate acyltransferase

## Genes in the diagram
GPAM

## Metabolites
CDP-DG(i-14:0/18:2(9Z,11Z)); Coenzyme A; Cytidine monophosphate; Cytidine triphosphate; Dihydroxyacetone phosphate; Glycerol 3-phosphate; Hydrogen Ion; LysoPA(8:0/0:0); NAD; NADH; Octanoyl-CoA; PA(8:0/13:0); PG(16:0/16:0); Phosphate; Pyrophosphate; Tridecanoyl-CoA; Water

## Reactions among these elements
1. Dihydroxyacetone phosphate + NADH => Glycerol 3-phosphate + NAD; enzyme: Glycerol-3-phosphate dehydrogenase [NAD(+)], cytoplasmic (GPD1)
2. Octanoyl-CoA + Glycerol 3-phosphate => Coenzyme A + LysoPA(8:0/0:0); enzyme: Glycerol-3-phosphate acyltransferase (GPAM)
3. LysoPA(8:0/0:0) + Tridecanoyl-CoA => Coenzyme A + PA(8:0/13:0); enzyme: 1-Acyl-sn-glycerol-3-phosphate acyltransferase epsilon

## References
PMID 16678169, PMID 21173190, PMID 22409430, PMID 18238778, PMID 24549054, PMID 7772607, PMID 14702039, PMID 17974005